Cardiolipin Biosynthesis CL(i-15:0/16:0/16:0/i-19:0) (SMP0235907)

Organism: Homo sapiens
Category: Metabolite Pathway / Metabolic

Description
Cardiolipin (CL) is an important component of the inner mitochondrial membrane where it constitutes about 20% of the total lipid composition. It is essential for the optimal function of numerous enzymes that are involved in mitochondrial energy metabolism (Wikipedia). Cardiolipin biosynthesis occurs mainly in the mitochondria, but there also exists an alternative synthesis route for CDP-diacylglycerol that takes place in the endoplasmic reticulum. This second route may supplement this pathway. All membrane-localized enzymes are coloured dark green in the image. First, dihydroxyacetone phosphate (or glycerone phosphate) from glycolysis is used by the cytosolic enzyme glycerol-3-phosphate dehydrogenase [NAD(+)] to synthesize sn-glycerol 3-phosphate. Second, the mitochondrial outer membrane enzyme glycerol-3-phosphate acyltransferase esterifies an acyl-group to the sn-1 position of sn-glycerol 3-phosphate to form 1-acyl-sn-glycerol 3-phosphate (lysophosphatidic acid or LPA). Third, the enzyme 1-acyl-sn-glycerol-3-phosphate acyltransferase converts LPA into phosphatidic acid (PA or 1,2-diacyl-sn-glycerol 3-phosphate) by esterifying an acyl-group to the sn-2 position of the glycerol backbone. PA is then transferred to the inner mitochondrial membrane to continue cardiolipin synthesis. Fourth, magnesium-dependent phosphatidate cytidylyltransferase catalyzes the conversion of PA into CDP-diacylglycerol. Fifth, CDP-diacylglycerol--glycerol-3-phosphate 3-phosphatidyltransferase synthesizes phosphatidylglycerophosphate (PGP). Sixth, phosphatidylglycerophosphatase and protein-tyrosine phosphatase dephosphorylates PGP to form phosphatidylglycerol (PG). Last, cardiolipin synthase catalyzes the synthesis of cardiolipin by transferring a phosphatidyl group from a second CDP-diacylglycerol to PG. It requires a divalent metal cation cofactor.

Reactions among these elements
1. Dihydroxyacetone phosphate + NADH => Glycerol 3-phosphate + NAD; enzyme: Glycerol-3-phosphate dehydrogenase [NAD(+)], cytoplasmic (GPD1)
2. Isopentadecanoyl-CoA + Glycerol 3-phosphate => Coenzyme A + LysoPA(i-15:0/0:0); enzyme: Glycerol-3-phosphate acyltransferase

Proteins
Glycerol-3-phosphate dehydrogenase [NAD(+)], cytoplasmic (GPD1, P21695); 1-Acyl-sn-glycerol-3-phosphate acyltransferase epsilon (AGPAT5, Q9NUQ2); Phosphatidate cytidylyltransferase 2 (CDS2, O95674); CDP-diacylglycerol--glycerol-3-phosphate 3-phosphatidyltransferase, mitochondrial (PGS1, Q32NB8); Phosphatidylglycerophosphatase and protein-tyrosine phosphatase 1 (PTPMT1, Q8WUK0); Cardiolipin synthase (CRLS1, Q9UJA2); Glycerol-3-phosphate acyltransferase

Genes in the diagram
GPAM

Metabolites
CDP-DG(16:0/i-19:0); Coenzyme A; Cytidine monophosphate; Cytidine triphosphate; Dihydroxyacetone phosphate; Glycerol 3-phosphate; Hydrogen Ion; Isopentadecanoyl-CoA; LysoPA(i-15:0/0:0); NAD; NADH; PA(i-15:0/16:0); PG(16:0/16:0); Phosphate; Pyrophosphate; Water

References
PMID 16678169, PMID 21173190, PMID 22409430, PMID 18238778, PMID 16460752, PMID 24549054, PMID 7772607, PMID 14702039, PMID 17974005